Metabolic pathways - Klebsiella oxytoca KONIH1 (part 6 of 11)
KEGG pathway kok01100
Organism: Klebsiella oxytoca KONIH1 (Prokaryotes > Bacteria > Enterobacteria > Klebsiella)
Derived from the reference map by orthology, which does not show that the pathway is active here.

## Glutathione biosynthesis, glutamate => glutathione (module M00118, complete in this genome)
Step 2: gamma-L-Glutamyl-L-cysteine <=> Glutathione. ATP + gamma-L-Glutamyl-L-cysteine + Glycine <=> ADP + Orthophosphate + Glutathione (R00497, EC 6.3.2.3). Catalysed by glutathione synthase: KONIH1_25005.

## Phosphate acetyltransferase-acetate kinase pathway, acetyl-CoA => acetate (module M00579, complete in this genome)
Step 1: Acetyl-CoA <=> Acetyl phosphate. Acetyl-CoA + Orthophosphate <=> CoA + Acetyl phosphate (R00230, EC 2.3.1.8). Catalysed by phosphotransacetylase: KONIH1_21240; phosphate acetyltransferase: KONIH1_20650; putative phosphotransacetylase: KONIH1_03475.
Step 2: Acetyl phosphate <=> Acetate. ATP + Acetate <=> ADP + Acetyl phosphate (R00315, EC 2.7.2.1). Catalysed by acetate kinase: KONIH1_20645.

## Glycogen degradation, glycogen => glucose-6P (module M00855, complete in this genome)
Step 1: Starch <=> D-Glucose 1-phosphate. Starch + Orthophosphate <=> Amylose + D-Glucose 1-phosphate (R02111, EC 2.4.1.1). Catalysed by glycogen phosphorylase: KONIH1_27200, KONIH1_27235; 4-alpha-glucanotransferase: malQ (KONIH1_27195); pullulanase: KONIH1_05055; glycogen debranching enzyme: KONIH1_27250.
Step 2: D-Glucose 1-phosphate <=> D-Glucose 6-phosphate (R08639, EC 5.4.2.2). Catalysed by phosphoglucomutase: KONIH1_08405.

## Proline degradation, proline => glutamate (module M00970, complete in this genome)
Step 1: L-Proline <=> (S)-1-Pyrroline-5-carboxylate. L-Proline + Quinone <=> (S)-1-Pyrroline-5-carboxylate + Hydroquinone (R01253, EC 1.5.5.2). Catalysed by RHH-type transcriptional regulator, proline utilization regulon repressor / proline dehydrogenase / delta 1-pyrroline-5-carboxylate dehydrogenase: putA (KONIH1_11020).
Step 2: (S)-1-Pyrroline-5-carboxylate <=> L-Glutamate 5-semialdehyde. L-Glutamate 5-semialdehyde <=> (S)-1-Pyrroline-5-carboxylate + H2O (R03314). Non-enzymatic.
Step 3: L-Glutamate 5-semialdehyde <=> L-Glutamate. L-Glutamate 5-semialdehyde + NADP+ + H2O <=> L-Glutamate + NADPH + H+ (R13148, EC 1.2.1.88). Catalysed by RHH-type transcriptional regulator, proline utilization regulon repressor / proline dehydrogenase / delta 1-pyrroline-5-carboxylate dehydrogenase: putA.

## UDP-ManNAcA biosynthesis, UDP-GlcNAc => UDP-ManNAcA (module M01014, complete in this genome)
Step 1: UDP-N-acetyl-alpha-D-glucosamine <=> UDP-N-acetyl-D-mannosamine (R00420, EC 5.1.3.14). Catalysed by UDP-N-acetylglucosamine 2-epimerase (non-hydrolysing): KONIH1_01005.
Step 2: UDP-N-acetyl-D-mannosamine <=> UDP-N-acetyl-D-mannosaminouronate. UDP-N-acetyl-D-mannosamine + 2 NAD+ + H2O <=> UDP-N-acetyl-D-mannosaminouronate + 2 NADH + 2 H+ (R03317, EC 1.1.1.336). Catalysed by UDP-N-acetyl-D-mannosaminuronic acid dehydrogenase: wecC (KONIH1_01010).

## Cobalamin biosynthesis, anaerobic, uroporphyrinogen III => sirohydrochlorin => cobyrinate a,c-diamide (module M00924, partly present)
Step 1: Uroporphyrinogen III <=> Precorrin 2. Reaction R03194 (KONIH1_23485, cysG, KONIH1_01085), as in step 6 of module M00846.
Step 2: Precorrin 2 <=> Sirohydrochlorin. Reaction R03947 (KONIH1_23485, cysG), as in step 7 of module M00846.
Step 3: Sirohydrochlorin <=> Cobalt-sirohydrochlorin. Sirohydrochlorin + Cobalt ion <=> Cobalt-sirohydrochlorin + 2 H+ (R05807, EC 4.99.1.3). Catalysed by sirohydrochlorin cobaltochelatase: KONIH1_23820.
Step 4: Cobalt-sirohydrochlorin <=> Cobalt-factor III. Cobalt-sirohydrochlorin + S-Adenosyl-L-methionine <=> Cobalt-factor III + S-Adenosyl-L-homocysteine (R05808, EC 2.1.1.151). Catalysed by precorrin-2/cobalt-factor-2 C20-methyltransferase: KONIH1_23815.
Step 5: Cobalt-factor III <=> Cobalt-precorrin 4. S-Adenosyl-L-methionine + Cobalt-factor III + Reduced acceptor <=> S-Adenosyl-L-homocysteine + Cobalt-precorrin 4 + Acceptor (R11580, EC 2.1.1.272). Catalysed by precorrin-3B C17-methyltransferase / cobalt-factor III methyltransferase: cbiH (KONIH1_23830).
Step 6: Cobalt-precorrin 4 <=> Cobalt-precorrin 5A. Cobalt-precorrin 4 + S-Adenosyl-L-methionine <=> Cobalt-precorrin 5A + S-Adenosyl-L-homocysteine (R05810, EC 2.1.1.271). Catalysed by precorrin-4/cobalt-precorrin-4 C11-methyltransferase: cbiF (KONIH1_23840).
Step 7: Cobalt-precorrin 5A <=> Cobalt-precorrin 5B. Cobalt-precorrin 5A + H2O <=> Cobalt-precorrin 5B + Acetaldehyde (R07772, EC 3.7.1.12). Catalysed by cobalt-precorrin 5A hydrolase: KONIH1_23835.
Step 8: Cobalt-precorrin 5B <=> Cobalt-precorrin 6. Cobalt-precorrin 5B + S-Adenosyl-L-methionine <=> Cobalt-precorrin 6 + S-Adenosyl-L-homocysteine (R07773, EC 2.1.1.195). Catalysed by cobalt-precorrin-5B (C1)-methyltransferase: cbiD (KONIH1_23855).
Step 9: Cobalt-precorrin 6 <=> Cobalt-dihydro-precorrin 6. Cobalt-precorrin 6 + NADH + H+ <=> Cobalt-dihydro-precorrin 6 + NAD+ (R05812, EC 1.3.1.106). Catalysed by precorrin-6A/cobalt-precorrin-6A reductase: KONIH1_23825.
Step 10: Cobalt-dihydro-precorrin 6 <=> Cobalt-precorrin 7. Cobalt-dihydro-precorrin 6 + S-Adenosyl-L-methionine <=> Cobalt-precorrin 7 + S-Adenosyl-L-homocysteine + CO2 (R07774, EC 2.1.1.196). Catalysed by cobalt-precorrin-6B (C15)-methyltransferase: KONIH1_23845.
Step 11: Cobalt-precorrin 7 <=> Cobalt-precorrin 8. Cobalt-precorrin 7 + S-Adenosyl-L-methionine <=> Cobalt-precorrin 8 + S-Adenosyl-L-homocysteine (R07775, EC 2.1.1.289). Catalysed by cobalt-precorrin-7 (C5)-methyltransferase: KONIH1_23850.
Step 12: Cobalt-precorrin 8 <=> Cobyrinate (R05814, EC 5.4.99.60). Catalysed by precorrin-8X/cobalt-precorrin-8 methylmutase: cbiC (KONIH1_23860).
Step 13: Cobyrinate <=> Cob(II)yrinate a,c diamide. Cobyrinate + 2 L-Glutamine + 2 ATP + 2 H2O <=> Cob(II)yrinate a,c diamide + 2 L-Glutamate + 2 ADP + 2 Orthophosphate (R05815, EC 6.3.5.11). Catalysed by cobyrinic acid a,c-diamide synthase: KONIH1_23870.

## Reductive citrate cycle (Arnon-Buchanan cycle) (module M00173, partly present)
Step 1: Acetyl-CoA <=> Pyruvate. Reaction R01196 (KONIH1_13165, KONIH1_19240), as in the alternative to steps 1-3 of module M00307. Alternatively: Reaction R10866 (KONIH1_13165, KONIH1_19240), as in the alternative to steps 1-3 of module M00307.
Step 2: Pyruvate <=> Phosphoenolpyruvate. ATP + Pyruvate + H2O <=> AMP + Phosphoenolpyruvate + Orthophosphate (R00199, EC 2.7.9.2). Catalysed by pyruvate, water dikinase: KONIH1_16890.
Step 3: Phosphoenolpyruvate <=> Oxaloacetate. Orthophosphate + Oxaloacetate <=> H2O + Phosphoenolpyruvate + CO2 (R00345, EC 4.1.1.31). Catalysed by phosphoenolpyruvate carboxylase: KONIH1_00770.
Step 4: Oxaloacetate <=> (S)-Malate. Reaction R00342 (KONIH1_26500), as in step 10 of module M00009.
Step 5: (S)-Malate <=> Fumarate. Reaction R01082 (KONIH1_16780, KONIH1_08615, KONIH1_15780, KONIH1_15940, fumC), as in step 9 of module M00009.
Step 6: Fumarate <=> Succinate. Reaction R02164 (sdhA, sdhB, sdhC, sdhD, KONIH1_02400, KONIH1_02395, KONIH1_02390, KONIH1_02385), as in step 8 of module M00009.
Step 7: Succinate <=> Succinyl-CoA. Reaction R00405 (KONIH1_08585, sucC), as in step 7 of module M00009.
Step 8: Succinyl-CoA <=> 2-Oxoglutarate. Reaction R01197. No gene is listed for this step.
Step 9: 2-Oxoglutarate <=> Isocitrate. Reaction R00267 (KONIH1_11580), as in step 3 of module M00009.
Step 10: Isocitrate <=> cis-Aconitate. Reaction R01900 (KONIH1_04315, KONIH1_12210, KONIH1_04810), as in step 2 of module M00009.
Step 11: cis-Aconitate <=> Citrate. Reaction R01325 (KONIH1_04315, KONIH1_12210, KONIH1_04810), as in step 2 of module M00009.
Step 12: Citrate <=> (3S)-Citryl-CoA. Reaction R01322. No gene is listed for this step.
Step 13: (3S)-Citryl-CoA <=> Oxaloacetate + Acetyl-CoA. Reaction R00354. No gene is listed for this step.

## Methylaspartate cycle (module M00740, partly present)
Step 1: Oxaloacetate + Acetyl-CoA <=> Citrate. Reaction R00351 (gltA), as in step 1 of module M00009.
Step 2: Citrate <=> cis-Aconitate. Reaction R01325 (KONIH1_04315, KONIH1_12210, KONIH1_04810), as in step 2 of module M00009.
Step 3: cis-Aconitate <=> Isocitrate. Reaction R01900 (KONIH1_04315, KONIH1_12210, KONIH1_04810), as in step 2 of module M00009.
Step 4: Isocitrate <=> Oxalosuccinate. Reaction R01899 (KONIH1_11580), as in step 3 of module M00009.
Step 5: Oxalosuccinate <=> 2-Oxoglutarate. Reaction R00268 (KONIH1_11580), as in step 3 of module M00009.
Step 6: 2-Oxoglutarate <=> L-Glutamate. L-Glutamate + NADP+ + H2O <=> 2-Oxoglutarate + Ammonia + NADPH + H+ (R00248, EC 1.4.1.13, 1.4.1.3, 1.4.1.4). Catalysed by glutamate dehydrogenase (NAD(P)+): KONIH1_13595; glutamate dehydrogenase (NADP+): KONIH1_11880; glutamate synthase (NADPH) large chain: gltB (KONIH1_26375); glutamate synthase (NADPH) small chain: KONIH1_26380.
Step 7: L-Glutamate <=> L-threo-3-Methylaspartate. L-threo-3-Methylaspartate <=> L-Glutamate (R00262, EC 5.4.99.1). Catalysed by methylaspartate mutase sigma subunit: KONIH1_08655; methylaspartate mutase epsilon subunit: KONIH1_08645.
Step 8: L-threo-3-Methylaspartate <=> Mesaconate. L-threo-3-Methylaspartate <=> Mesaconate + Ammonia (R03696, EC 4.3.1.2). Catalysed by methylaspartate ammonia-lyase: KONIH1_08640.
Step 9: Mesaconate <=> 2-Methylfumaryl-CoA. Reaction R10904. No gene is listed for this step.
Step 10: 2-Methylfumaryl-CoA <=> L-erythro-3-Methylmalyl-CoA. Reaction R05076. No gene is listed for this step.
Step 11: L-erythro-3-Methylmalyl-CoA <=> Glyoxylate. Reaction R00934. No gene is listed for this step.
Step 12: Glyoxylate + Acetyl-CoA <=> L-Malyl-CoA. Reaction R00473. No gene is listed for this step.
Step 13: L-Malyl-CoA <=> (S)-Malate. Reaction R10612. No gene is listed for this step.
Step 14: (S)-Malate <=> Oxaloacetate. Reaction R00342 (KONIH1_26500), as in step 10 of module M00009.

## Cobalamin biosynthesis, aerobic, uroporphyrinogen III => precorrin 2 => cobyrinate a,c-diamide (module M00925, partly present)
Step 1: Uroporphyrinogen III <=> Precorrin 2. Reaction R03194 (KONIH1_23485, cysG, KONIH1_01085), as in step 6 of module M00846.
Step 2: Precorrin 2 <=> Precorrin 3A. S-Adenosyl-L-methionine + Precorrin 2 <=> S-Adenosyl-L-homocysteine + Precorrin 3A + H+ (R03948, EC 2.1.1.130). Catalysed by precorrin-2/cobalt-factor-2 C20-methyltransferase: KONIH1_23815.
Step 3: Precorrin 3A <=> Precorrin 3B. Reaction R05217. No gene is listed for this step.
Step 4: Precorrin 3B <=> Precorrin 4. S-Adenosyl-L-methionine + Precorrin 3B <=> S-Adenosyl-L-homocysteine + Precorrin 4 (R05180, EC 2.1.1.131). Catalysed by precorrin-3B C17-methyltransferase / cobalt-factor III methyltransferase: cbiH.
Step 5: Precorrin 4 <=> Precorrin 5. S-Adenosyl-L-methionine + Precorrin 4 <=> S-Adenosyl-L-homocysteine + Precorrin 5 (R05181, EC 2.1.1.133). Catalysed by precorrin-4/cobalt-precorrin-4 C11-methyltransferase: cbiF.
Step 6: Precorrin 5 <=> Precorrin 6X. Reaction R05219. No gene is listed for this step.
Step 7: Precorrin 6X <=> Precorrin 6Y. Precorrin 6Y + NADP+ <=> Precorrin 6X + NADPH + H+ (R05150, EC 1.3.1.54). Catalysed by precorrin-6A/cobalt-precorrin-6A reductase: KONIH1_23825.
Step 8: Precorrin 6Y <=> Precorrin 8X. Reaction R05149. No gene is listed for this step.
Step 9: Precorrin 8X <=> Hydrogenobyrinate (R05177, EC 5.4.99.61). Catalysed by precorrin-8X/cobalt-precorrin-8 methylmutase: cbiC.
Step 10: Hydrogenobyrinate <=> Hydrogenobyrinate a,c diamide. Hydrogenobyrinate + 2 L-Glutamine + 2 ATP + 2 H2O <=> Hydrogenobyrinate a,c diamide + 2 Orthophosphate + 2 L-Glutamate + 2 ADP (R05224, EC 6.3.5.9). Catalysed by cobyrinic acid a,c-diamide synthase: KONIH1_23870.
Step 11: Hydrogenobyrinate a,c diamide <=> Cob(II)yrinate a,c diamide. Hydrogenobyrinate a,c diamide + Cobalt ion + ATP + H2O <=> Cob(II)yrinate a,c diamide + Orthophosphate + ADP + H+ (R05227, EC 6.6.1.2). Catalysed by cobaltochelatase CobS: KONIH1_30845.

## Methylcitrate cycle (module M00982, partly present)
Step 1: Oxaloacetate + Propanoyl-CoA <=> 2-Methylcitrate. Reaction R00931. No gene is listed for this step.
Step 2: 2-Methylcitrate <=> 2-Methyl-trans-aconitate. Reaction R11263. No gene is listed for this step.
Step 3: 2-Methyl-trans-aconitate <=> (Z)-But-2-ene-1,2,3-tricarboxylate. Reaction R11264. No gene is listed for this step.
Step 4: (Z)-But-2-ene-1,2,3-tricarboxylate <=> (2S,3R)-3-Hydroxybutane-1,2,3-tricarboxylate. (2S,3R)-3-Hydroxybutane-1,2,3-tricarboxylate <=> (Z)-But-2-ene-1,2,3-tricarboxylate + H2O (R04425, EC 4.2.1.99). Catalysed by aconitate hydratase 2 / 2-methylisocitrate dehydratase: KONIH1_04810.
Step 5: (2S,3R)-3-Hydroxybutane-1,2,3-tricarboxylate <=> Succinate. (2S,3R)-3-Hydroxybutane-1,2,3-tricarboxylate <=> Pyruvate + Succinate (R00409, EC 4.1.3.30). Catalysed by isocitrate/methylisocitrate lyase: KONIH1_01585.
Step 6: Succinate <=> Fumarate. Reaction R02164 (sdhA, sdhB, sdhC, sdhD, KONIH1_02400, KONIH1_02395, KONIH1_02390, KONIH1_02385), as in step 8 of module M00009.
Step 7: Fumarate <=> (S)-Malate. Reaction R01082 (KONIH1_16780, KONIH1_08615, KONIH1_15780, KONIH1_15940, fumC), as in step 9 of module M00009.
Step 8: (S)-Malate <=> Oxaloacetate. Reaction R00342 (KONIH1_26500), as in step 10 of module M00009. Alternatively: Reaction R00361 (KONIH1_15735, KONIH1_20280), as in step 10 of module M00009.

## Pyrimidine degradation, uracil => beta-alanine, thymine => 3-aminoisobutanoate (module M00046, partly present)
Step 1: Uracil <=> 5,6-Dihydrouracil. Reaction R00978 or R00977. No gene is listed for this step.
Step 2: 5,6-Dihydrouracil <=> 3-Ureidopropionate. 5,6-Dihydrouracil + H2O <=> 3-Ureidopropionate (R02269, EC 3.5.2.2). Catalysed by dihydropyrimidinase: KONIH1_17315.
Step 3: 3-Ureidopropionate <=> beta-Alanine. 3-Ureidopropionate + H2O <=> beta-Alanine + CO2 + Ammonia (R00905, EC 3.5.1.6). Catalysed by beta-ureidopropionase / N-carbamoyl-L-amino-acid hydrolase: KONIH1_07670.
Step 4: New starting compound: Thymine <=> (R)-5,6-Dihydrothymine. Reaction R01415 or R11026. No gene is listed for this step.
Step 5: (R)-5,6-Dihydrothymine <=> (R)-3-Ureidoisobutyrate. (R)-5,6-Dihydrothymine + H2O <=> (R)-3-Ureidoisobutyrate (R03055, EC 3.5.2.2). Catalysed by dihydropyrimidinase: KONIH1_17315.
Step 6: (R)-3-Ureidoisobutyrate <=> (R)-3-Amino-2-methylpropanoate. (R)-3-Ureidoisobutyrate + H2O <=> (R)-3-Amino-2-methylpropanoate + CO2 + Ammonia (R04666, EC 3.5.1.6). Catalysed by beta-ureidopropionase / N-carbamoyl-L-amino-acid hydrolase: KONIH1_07670.

## Purine degradation, xanthine => urea (module M00546, partly present)
Step 1: Xanthine <=> Urate. Reaction R02103 or R02107. No gene is listed for this step.
Step 2: Urate <=> 5-Hydroxyisourate. Urate + NADH + H+ + Oxygen <=> 5-Hydroxyisourate + NAD+ + H2O (R09514, EC 1.14.13.113). Catalysed by FAD-dependent urate hydroxylase: KONIH1_10735.
Step 3: 5-Hydroxyisourate <=> 5-Hydroxy-2-oxo-4-ureido-2,5-dihydro-1H-imidazole-5-carboxylate. 5-Hydroxyisourate + H2O <=> 5-Hydroxy-2-oxo-4-ureido-2,5-dihydro-1H-imidazole-5-carboxylate (R06601, EC 3.5.2.17). Catalysed by 5-hydroxyisourate hydrolase: KONIH1_10750, KONIH1_17395.
Step 4: 5-Hydroxy-2-oxo-4-ureido-2,5-dihydro-1H-imidazole-5-carboxylate <=> (S)-Allantoin. 5-Hydroxy-2-oxo-4-ureido-2,5-dihydro-1H-imidazole-5-carboxylate <=> (S)-Allantoin + CO2 (R06604, EC 4.1.1.97). Catalysed by 2-oxo-4-hydroxy-4-carboxy-5-ureidoimidazoline decarboxylase: KONIH1_10745.
Step 5: (S)-Allantoin <=> Allantoate. (S)-Allantoin + H2O <=> Allantoate (R02425, EC 3.5.2.5). Catalysed by allantoinase: KONIH1_10775.
Step 6: Allantoate <=> Urea. Reaction R02422. No gene is listed for this step.

## Cysteine biosynthesis, methionine => cysteine (module M00609, partly present)
Step 1: L-Methionine <=> S-Adenosyl-L-methionine. Reaction R00177 (KONIH1_24975), as in step 1 of module M00034.
Step 2: S-Adenosyl-L-methionine <=> S-Adenosyl-L-homocysteine. Reaction R10404. No gene is listed for this step.
Step 3: S-Adenosyl-L-homocysteine <=> S-Ribosyl-L-homocysteine. S-Adenosyl-L-homocysteine + H2O <=> S-Ribosyl-L-homocysteine + Adenine (R00194, EC 3.2.2.9). Catalysed by adenosylhomocysteine nucleosidase: KONIH1_05130.
Step 4: S-Ribosyl-L-homocysteine <=> L-Homocysteine. S-Ribosyl-L-homocysteine <=> (S)-4,5-Dihydroxypentane-2,3-dione + L-Homocysteine (R01291, EC 4.4.1.21). Catalysed by S-ribosylhomocysteine lyase: KONIH1_22795.
Step 5: L-Homocysteine <=> L-Cystathionine. Reaction R10305. No gene is listed for this step.
Step 6: L-Cystathionine <=> L-Cysteine. L-Cystathionine + H2O <=> L-Cysteine + Ammonia + 2-Oxobutanoate (R01001, EC 4.4.1.1). Catalysed by cystathionine gamma-lyase: KONIH1_25130.

## Lysine degradation, bacteria, L-lysine => succinate (module M00956, partly present)
Step 1: L-Lysine <=> Cadaverine. L-Lysine <=> Cadaverine + CO2 (R00462, EC 4.1.1.18). Catalysed by lysine decarboxylase: KONIH1_05265, KONIH1_07220.
Step 2: Cadaverine <=> 5-Aminopentanal. Cadaverine + 2-Oxoglutarate <=> 5-Aminopentanal + L-Glutamate (R12214, EC 2.6.1.82). Catalysed by putrescine aminotransferase: KONIH1_25760.
Step 3: 5-Aminopentanal <=> 5-Aminopentanoate. 5-Aminopentanal + NAD+ + H2O <=> 5-Aminopentanoate + NADH + H+ (R12215, EC 1.2.1.19). Catalysed by aminobutyraldehyde dehydrogenase: KONIH1_13820.
Step 4: 5-Aminopentanoate <=> 5-Oxopentanoate. Reaction R02274. No gene is listed for this step.
Step 5: 5-Oxopentanoate <=> Glutarate. 5-Oxopentanoate + NAD+ + H2O <=> Glutarate + NADH + H+ (R02401, EC 1.2.1.20). Catalysed by succinate-semialdehyde dehydrogenase / glutarate-semialdehyde dehydrogenase: KONIH1_03705, gabD (KONIH1_05590).
Step 6: Glutarate + 2-Oxoglutarate <=> (S)-2-Hydroxyglutarate + Succinate. Reaction R12216. No gene is listed for this step.
Step 7: (S)-2-Hydroxyglutarate <=> 2-Oxoglutarate. Reaction R12217. No gene is listed for this step.

## Adenine ribonucleotide degradation, AMP => Urate (module M00958, partly present)
Step 1: AMP <=> IMP. Reaction R00181. No gene is listed for this step.
Step 2: IMP <=> Inosine. IMP + H2O <=> Inosine + Orthophosphate (R01126, EC 3.1.3.5, 3.1.3.-). Catalysed by 5'-nucleotidase: KONIH1_08320; 5'/3'-nucleotidase: KONIH1_03380, surE (KONIH1_23440); 5'-nucleotidase / UDP-sugar diphosphatase: ushA (KONIH1_07015); GMP/IMP 5'-nucleotidase: KONIH1_27175.
Step 3: From the substrate of step 1: AMP <=> Adenosine. AMP + H2O <=> Adenosine + Orthophosphate (R00183, EC 3.1.3.5). Catalysed by 5'-nucleotidase: KONIH1_08320; 5'/3'-nucleotidase: KONIH1_03380, surE; 5'-nucleotidase / UDP-sugar diphosphatase: ushA.
Step 4: Adenosine <=> Inosine. Adenosine + H2O <=> Inosine + Ammonia (R01560, EC 3.5.4.4). Catalysed by adenosine deaminase: KONIH1_15990; purine-nucleoside/S-methyl-5'-thioadenosine phosphorylase / adenosine deaminase: KONIH1_16695, KONIH1_21875.
Step 5: Inosine <=> Hypoxanthine. Inosine + Orthophosphate <=> Hypoxanthine + alpha-D-Ribose 1-phosphate (R01863, EC 2.4.2.1). Catalysed by purine-nucleoside phosphorylase: KONIH1_21040; purine-nucleoside phosphorylase: deoD (KONIH1_04060); purine-nucleoside/S-methyl-5'-thioadenosine phosphorylase / adenosine deaminase: KONIH1_16695, KONIH1_21875; purine/pyrimidine-nucleoside phosphorylase: KONIH1_06380.
Step 6: Hypoxanthine <=> Xanthine. Reaction R01768 or R01769. No gene is listed for this step.
Step 7: Xanthine <=> Urate. Reaction R02103 or R02107. No gene is listed for this step.

## GABA (gamma-Aminobutyrate) shunt (module M00027, partly present)
Step 1: L-Glutamate <=> 4-Aminobutanoate. Reaction R00261. No gene is listed for this step.
Step 2: 4-Aminobutanoate <=> Succinate semialdehyde. 4-Aminobutanoate + 2-Oxoglutarate <=> Succinate semialdehyde + L-Glutamate (R01648, EC 2.6.1.19). Catalysed by 4-aminobutyrate aminotransferase: KONIH1_27400.
Step 3: Succinate semialdehyde <=> Succinate. Succinate semialdehyde + NAD+ + H2O <=> Succinate + NADH + H+ (R00713, EC 1.2.1.16, 1.2.1.24). Catalysed by succinate-semialdehyde dehydrogenase / glutarate-semialdehyde dehydrogenase: KONIH1_03705, gabD; succinate-semialdehyde dehydrogenase: KONIH1_15305. Alternatively: Succinate semialdehyde + NADP+ + H2O <=> Succinate + NADPH + H+ (R00714, EC 1.2.1.16, 1.2.1.79). Catalysed by succinate-semialdehyde dehydrogenase / glutarate-semialdehyde dehydrogenase: KONIH1_03705, gabD; succinate-semialdehyde dehydrogenase: KONIH1_15305.

## C1-unit interconversion, prokaryotes (module M00140, partly present)
Step 1: Tetrahydrofolate <=> 5,10-Methylenetetrahydrofolate. 5,10-Methylenetetrahydrofolate + Glycine + H2O <=> Tetrahydrofolate + L-Serine (R00945, EC 2.1.2.1). Catalysed by glycine hydroxymethyltransferase: KONIH1_21665.
Step 2: 5,10-Methylenetetrahydrofolate <=> 5,10-Methenyltetrahydrofolate. 5,10-Methylenetetrahydrofolate + NADP+ <=> 5,10-Methenyltetrahydrofolate + NADPH (R01220, EC 1.5.1.5). Catalysed by methylenetetrahydrofolate dehydrogenase (NADP+) / methenyltetrahydrofolate cyclohydrolase: KONIH1_07165.
Step 3: 5,10-Methenyltetrahydrofolate <=> 10-Formyltetrahydrofolate. 5,10-Methenyltetrahydrofolate + H2O <=> 10-Formyltetrahydrofolate + H+ (R01655, EC 3.5.4.9). Catalysed by methylenetetrahydrofolate dehydrogenase (NADP+) / methenyltetrahydrofolate cyclohydrolase: KONIH1_07165.
Step 4: 10-Formyltetrahydrofolate <=> Tetrahydrofolate. Reaction R00943. No gene is listed for this step.

## Isoleucine biosynthesis, pyruvate => 2-oxobutanoate (module M00535, partly present)
Step 1: Pyruvate <=> (R)-2-Methylmalate. Reaction R07399. No gene is listed for this step.
Step 2: (R)-2-Methylmalate <=> 2-Methylmaleate. (R)-2-Methylmalate <=> 2-Methylmaleate + H2O (R03896, EC 4.2.1.35). Catalysed by 3-isopropylmalate/(R)-2-methylmalate dehydratase large subunit: KONIH1_04580; 3-isopropylmalate/(R)-2-methylmalate dehydratase small subunit: leuD.
Step 3: 2-Methylmaleate <=> D-erythro-3-Methylmalate. 2-Methylmaleate + H2O <=> D-erythro-3-Methylmalate (R03898, EC 4.2.1.35). Catalysed by 3-isopropylmalate/(R)-2-methylmalate dehydratase large subunit: KONIH1_04580; 3-isopropylmalate/(R)-2-methylmalate dehydratase small subunit: leuD.
Step 4: D-erythro-3-Methylmalate <=> 2-Oxobutanoate. 2-Oxobutanoate + CO2 + NADH + H+ <=> D-erythro-3-Methylmalate + NAD+ (R00994, EC 1.1.1.85). Catalysed by 3-isopropylmalate dehydrogenase: KONIH1_04585.

## Guanine ribonucleotide degradation, GMP => Urate (module M00959, partly present)
Step 1: GMP <=> Guanosine. GMP + H2O <=> Guanosine + Orthophosphate (R01227, EC 3.1.3.5, 3.1.3.-). Catalysed by 5'-nucleotidase: KONIH1_08320; 5'/3'-nucleotidase: KONIH1_03380, surE; 5'-nucleotidase / UDP-sugar diphosphatase: ushA; GMP/IMP 5'-nucleotidase: KONIH1_27175.
Step 2: Guanosine <=> Guanine. Guanosine + Orthophosphate <=> Guanine + alpha-D-Ribose 1-phosphate (R02147, EC 2.4.2.1). Catalysed by purine-nucleoside phosphorylase: KONIH1_21040; purine-nucleoside phosphorylase: deoD; purine-nucleoside/S-methyl-5'-thioadenosine phosphorylase / adenosine deaminase: KONIH1_16695, KONIH1_21875; purine/pyrimidine-nucleoside phosphorylase: KONIH1_06380.
Step 3: Guanine <=> Xanthine. Guanine + H2O <=> Xanthine + Ammonia (R01676, EC 3.5.4.3). Catalysed by guanine deaminase: KONIH1_10755.
Step 4: Xanthine <=> Urate. Reaction R02103 or R02107. No gene is listed for this step.

## Pectin degradation (module M00081, partly present)
Step 1: Pectin <=> Pectate. Pectin + n H2O <=> n Methanol + Pectate (R02362, EC 3.1.1.11). Catalysed by pectinesterase: KONIH1_08895, KONIH1_13850.
Step 2: Pectate <=> Digalacturonate. Pectate + H2O <=> Digalacturonate + Pectate (R02360, EC 3.2.1.15). Catalysed by polygalacturonase: KONIH1_06200.
Step 3: Digalacturonate <=> D-Galacturonate. Reaction R07413. No gene is listed for this step.

## GDP-DDmanHep biosynthesis, sedoheptulose-7P => GDP-DDmanHep (module M01028, partly present)
Step 1: Sedoheptulose 7-phosphate <=> D-glycero-alpha-D-manno-Heptose 7-phosphate (R09769, EC 5.3.1.28). Catalysed by D-sedoheptulose 7-phosphate isomerase: gmhA.
Step 2: D-glycero-alpha-D-manno-Heptose 7-phosphate <=> D-glycero-alpha-D-manno-Heptose 1,7-bisphosphate. Reaction R09770. No gene is listed for this step.
Step 3: D-glycero-alpha-D-manno-Heptose 1,7-bisphosphate <=> D-glycero-alpha-D-manno-Heptose 1-phosphate. D-glycero-alpha-D-manno-Heptose 1,7-bisphosphate + H2O <=> D-glycero-alpha-D-manno-Heptose 1-phosphate + Orthophosphate (R09771, EC 3.1.3.83). Catalysed by D-glycero-D-manno-heptose 1,7-bisphosphate phosphatase: KONIH1_05340.
Step 4: D-glycero-alpha-D-manno-Heptose 1-phosphate <=> GDP-D-glycero-alpha-D-manno-heptose. Reaction R09772. No gene is listed for this step.

## Further reactions
  3-Hydroxypropionyl-CoA <=> Propenoyl-CoA. 3-Hydroxypropionyl-CoA <=> Propenoyl-CoA + H2O (R03045, EC 4.2.1.17). Catalysed by enoyl-CoA hydratase: KONIH1_13515; 3-hydroxyacyl-CoA dehydrogenase / enoyl-CoA hydratase / 3-hydroxybutyryl-CoA epimerase: fadJ; 3-hydroxyacyl-CoA dehydrogenase / enoyl-CoA hydratase / 3-hydroxybutyryl-CoA epimerase / enoyl-CoA isomerase: fadB.
  Propenoyl-CoA <=> Propanoyl-CoA. Propanoyl-CoA + NADP+ <=> Propenoyl-CoA + NADPH + H+ (R00919, EC 1.3.1.-). Catalysed by acrylyl-CoA reductase (NADPH): KONIH1_25300, KONIH1_26590.
  (R)-Methylmalonyl-CoA <=> Succinyl-CoA (R00833, EC 5.4.99.2). Catalysed by methylmalonyl-CoA mutase: KONIH1_24875.
  2-Hydroxymuconate <=> gamma-Oxalocrotonate (R03966, EC 5.3.2.6). Catalysed by 4-oxalocrotonate tautomerase: KONIH1_13990, KONIH1_14845.
  2-Hydroxy-5-methyl-cis,cis-muconate <=> 2-Oxo-5-methyl-cis-muconate (R05389, EC 5.3.2.6). Catalysed by 4-oxalocrotonate tautomerase: KONIH1_13990, KONIH1_14845.
  Propanal <=> Propanoyl-CoA. Propanal + NAD+ + CoA <=> Propanoyl-CoA + NADH + H+ (R09097, EC 1.2.1.87). Catalysed by propionaldehyde dehydrogenase: KONIH1_23950.
  3-Oxo-OPC8-CoA <=> OPC6-CoA. OPC6-CoA + Acetyl-CoA <=> CoA + 3-Oxo-OPC8-CoA (R07891, EC 2.3.1.16). Catalysed by acetyl-CoA acyltransferase: fadA, fadI.
  3-Oxo-OPC6-CoA <=> OPC4-CoA. OPC4-CoA + Acetyl-CoA <=> CoA + 3-Oxo-OPC6-CoA (R07895, EC 2.3.1.16). Catalysed by acetyl-CoA acyltransferase: fadA, fadI.
  3-Oxo-OPC4-CoA <=> (+)-7-Isojasmonic acid CoA. (+)-7-Isojasmonic acid CoA + Acetyl-CoA <=> CoA + 3-Oxo-OPC4-CoA (R07899, EC 2.3.1.16). Catalysed by acetyl-CoA acyltransferase: fadA, fadI.
  2-Oxoglutarate + Acetyl-CoA <=> (R)-2-Hydroxybutane-1,2,4-tricarboxylate. Acetyl-CoA + H2O + 2-Oxoglutarate <=> (R)-2-Hydroxybutane-1,2,4-tricarboxylate + CoA (R00271, EC 2.3.3.14). Catalysed by homocitrate synthase NifV: KONIH1_19295.
  D-Erythrose 4-phosphate + Glycerone phosphate <=> Sedoheptulose 1,7-bisphosphate. Sedoheptulose 1,7-bisphosphate <=> Glycerone phosphate + D-Erythrose 4-phosphate (R01829, EC 4.1.2.13). Catalysed by fructose-bisphosphate aldolase, class II: KONIH1_00165, KONIH1_24915, KONIH1_28650, KONIH1_28655; fructose-bisphosphate aldolase, class I: KONIH1_19795.
  trans-Anhydromevalonate 5-phosphate <=> Isopentenyl phosphate. trans-Anhydromevalonate 5-phosphate <=> Isopentenyl phosphate + CO2 (R12895, EC 4.1.1.126). Catalysed by flavin prenyltransferase: KONIH1_20755, KONIH1_23400, KONIH1_24690.
  L-Lysine <=> D-Lysine (R00460, EC 5.1.1.10). Catalysed by amino-acid racemase: KONIH1_24165.
  L-2-Aminoadipate <=> 2-Oxoadipate. L-2-Aminoadipate + 2-Oxoglutarate <=> 2-Oxoadipate + L-Glutamate (R01939, EC 2.6.1.39). Catalysed by 2-aminoadipate transaminase: KONIH1_25165.
  2-Oxoadipate <=> (R)-2-Hydroxyglutarate. 2-Oxoadipate + Oxygen <=> (R)-2-Hydroxyglutarate + CO2 (R13011, EC 1.13.11.93). Catalysed by 2-oxoadipate dioxygenase/decarboxylase: KONIH1_13690.
  (R)-2-Hydroxyglutarate <=> 2-Oxoglutarate (R13036, EC 1.1.-.-). Catalysed by (R)-2-hydroxyglutarate dehydrogenase: KONIH1_16880.
  Hydroxypyruvate <=> D-Glycerate. D-Glycerate + NAD+ <=> Hydroxypyruvate + NADH + H+ (R01388, EC 1.1.1.81). Catalysed by glyoxylate/hydroxypyruvate/2-ketogluconate reductase: KONIH1_28090; glyoxylate/hydroxypyruvate reductase: ghrA (KONIH1_11115), KONIH1_22570.
  D-Glycerate <=> 2-Phospho-D-glycerate. D-Glycerate + ATP <=> 2-Phospho-D-glycerate + ADP (R08572, EC 2.7.1.165). Catalysed by glycerate 2-kinase: KONIH1_23590, KONIH1_24480, KONIH1_25980.
  2-Phosphoglycolate <=> Glycolate. 2-Phosphoglycolate + H2O <=> Glycolate + Orthophosphate (R01334, EC 3.1.3.18). Catalysed by phosphoglycolate phosphatase: KONIH1_27105.
  Glyoxylate + L-Glutamate <=> 2-Oxoglutarate + Glycine. Glycine + 2-Oxoglutarate <=> Glyoxylate + L-Glutamate (R00372, EC 2.6.1.-). Catalysed by 2-aminoadipate transaminase: KONIH1_25165.
  Glyoxylate <=> Glycine. L-Alanine + Glyoxylate <=> Pyruvate + Glycine (R00369, EC 2.6.1.-). Catalysed by 2-aminoadipate transaminase: KONIH1_25165.
  Hydroxypyruvate <=> D-Glycerate. D-Glycerate + NADP+ <=> Hydroxypyruvate + NADPH + H+ (R01392, EC 1.1.1.79, 1.1.1.81). Catalysed by glyoxylate/hydroxypyruvate/2-ketogluconate reductase: KONIH1_28090; glyoxylate/hydroxypyruvate reductase: ghrA, KONIH1_22570.
  Uridine <=> alpha-D-Ribose 1-phosphate. Uridine + Orthophosphate <=> Uracil + alpha-D-Ribose 1-phosphate (R01876, EC 2.4.2.2, 2.4.2.3). Catalysed by uridine phosphorylase: KONIH1_00940, KONIH1_01235; purine/pyrimidine-nucleoside phosphorylase: KONIH1_06380.
  D-Ribulose 1-phosphate <=> Glycerone phosphate. D-Ribulose 1-phosphate <=> Glycerone phosphate + Glycolaldehyde (R12696, EC 4.1.2.17). Catalysed by L-fuculose-phosphate aldolase: KONIH1_23685.
  Xylitol <=> D-Xylulose. Xylitol + NAD+ <=> D-Xylulose + NADH + H+ (R01896, EC 1.1.1.14). Catalysed by L-iditol 2-dehydrogenase: KONIH1_11815.
  D-Xylulose <=> D-Xylulose 5-phosphate. ATP + D-Xylulose <=> ADP + D-Xylulose 5-phosphate (R01639, EC 2.7.1.17). Catalysed by xylulokinase: KONIH1_19765, KONIH1_28150.
  p-Tolualdehyde <=> Toluate. p-Tolualdehyde + NADP+ + H2O <=> Toluate + NADPH + H+ (R05289, EC 1.2.1.28). Catalysed by benzaldehyde dehydrogenase (NAD): KONIH1_13855.
  2-Methylbenzaldehyde <=> o-Toluate. 2-Methylbenzaldehyde + NADP+ + H2O <=> o-Toluate + NADPH + H+ (R05663, EC 1.2.1.28). Catalysed by benzaldehyde dehydrogenase (NAD): KONIH1_13855.
